Result_A_niger_iMA871 (ankueken/SCC): Proline biosynthesis
Organism: an organism or community that the file does not name
5 reactions and 6 genes.

1. 1-pyrroline-5-carboxylate dehydrogenase (449)
   L-Glutamate + NADH => 2 H2O + NAD(+) + L-Glutamate 5-semialdehyde
   Genes: (g52149 or g181275) or g208879

2. Non enzymatic reaction (450)
   L-Glutamate 5-semialdehyde => H2O + (S)-1-Pyrroline-5-carboxylate

3. Non enzymatic reaction (450_rev)
   H2O + (S)-1-Pyrroline-5-carboxylate => L-Glutamate 5-semialdehyde

4. Pyrroline-5-carboxylate reductase (451)
   NADPH + (S)-1-Pyrroline-5-carboxylate => L-Proline + NADP(+)
   Genes: (g136532 or g36398) or g57044

5. Pyrroline-5-carboxylate reductase (451_rev)
   L-Proline + NADP(+) => NADPH + (S)-1-Pyrroline-5-carboxylate
   Genes: (g136532 or g36398) or g57044

Genes: g52149, g181275, g208879, g136532, g36398, g57044